One subsystem of Anaerotruncus_SEED_model (itsamit/BovineGut), a genome-scale metabolic model of an organism or community that the file does not name: 12 reactions and 10 genes.
The model file names no subsystems; reactions are grouped by the subsystem or pathway that their identifiers have in BiGG, VMH, KEGG or MetaCyc, so a group may be only a fragment of its pathway.

1. 1-Deoxy-D-xylulose-5-phosphate isomeroreductase, EC 1.1.1.267
   NADP + 2-C-methyl-D-erythritol4-phosphate <-> NADPH + H+ + 1-deoxy-D-xylulose5-phosphate  (cytosol_0)
   Genes: fig|6666666.1104744.peg.2296

2. ATP:(R)-mevalonate 5-phosphotransferase, EC 2.7.1.36
   ATP + Mevalonic acid <-> ADP + H+ + 5-phosphomevalonate  (cytosol_0)
   Genes: fig|6666666.1104744.peg.704

3. CTP: 2-C-Methyl-D-erythritol 4-phosphate cytidylyltransferase, EC 2.7.7.60
   CTP + 2-C-methyl-D-erythritol4-phosphate <-> PPi + 4--cytidine5-diphospho-2-C-methyl-D-erythritol  (cytosol_0)
   Genes: fig|6666666.1104744.peg.1699 or fig|6666666.1104744.peg.3242 or fig|6666666.1104744.peg.3240

4. ATP 4 Cytidine 5 diphospho 2 C methyl D erythritol 2 phosphotransferase, EC 2.7.1.148
   ATP + 4--cytidine5-diphospho-2-C-methyl-D-erythritol <-> ADP + H+ + 2-phospho-4--cytidine5-diphospho-2-C-methyl-D-erythritol  (cytosol_0)
   Genes: fig|6666666.1104744.peg.1896

5. 2 Phospho 4 cytidine 5 diphospho 2 C methyl D erythritol CMP lyase cyclizing, EC 4.6.1.12
   2-phospho-4--cytidine5-diphospho-2-C-methyl-D-erythritol <-> CMP + 2-C-methyl-D-erythritol2-4-cyclodiphosphate  (cytosol_0)
   Genes: fig|6666666.1104744.peg.3206

6. Isopentenyl-diphosphate delta3-delta2-isomerase, EC 5.3.3.2
   DMAPP -> Isopentenyldiphosphate  (cytosol_0)
   Genes: unknown gene

7. trans trans Farnesyl diphosphate isopentenyl diphosphate farnesyltranstransferase, EC 2.5.1.29
   Isopentenyldiphosphate + Farnesyldiphosphate -> PPi + H+ + Geranylgeranyl diphosphate  (cytosol_0)
   Genes: fig|6666666.1104744.peg.343

8. Dimethylallyl-diphosphate:isopentenyl-diphosphate, EC 2.5.1.1
   Isopentenyldiphosphate + DMAPP <-> PPi + H+ + Geranyldiphosphate  (cytosol_0)
   Genes: unknown genes and (fig|6666666.1104744.peg.2126)

9. Geranyl-diphosphate:isopentenyl-diphosphate geranyltrans-transferase, EC 2.5.1.10
   Isopentenyldiphosphate + Geranyldiphosphate <-> PPi + H+ + Farnesyldiphosphate  (cytosol_0)
   Genes: unknown genes and (fig|6666666.1104744.peg.2126)) or fig|6666666.1104744.peg.2126

10. Undecaprenyl diphosphate synthase, EC 2.5.1.31
   8 Isopentenyldiphosphate + Farnesyldiphosphate <-> 8 PPi + 8 H+ + Bactoprenyl diphosphate  (cytosol_0)
   Genes: fig|6666666.1104744.peg.2298

11. (2E,6E)-farnesyl-diphosphate:isopentenyl-diphosphate farnesyltranstransferase (adding 3 isopentenyl units), EC 2.5.1.83
   3 Isopentenyldiphosphate + Farnesyldiphosphate -> 3 PPi + 3 H+ + all-trans-Hexaprenyl diphosphate  (cytosol_0)

12. isopentenyl-diphosphate:NAD(P)+ oxidoreductase, EC 1.17.1.2
   1-Hydroxy-2-methyl-2-butenyl 4-diphosphate + NADPH + H+ -> H2O + NADP + Isopentenyldiphosphate  (cytosol_0)

Genes: fig|6666666.1104744.peg.343, fig|6666666.1104744.peg.2296, fig|6666666.1104744.peg.3206, fig|6666666.1104744.peg.1896, fig|6666666.1104744.peg.704, fig|6666666.1104744.peg.1699, fig|6666666.1104744.peg.3242, fig|6666666.1104744.peg.3240, fig|6666666.1104744.peg.2126, fig|6666666.1104744.peg.2298

Subsystem: Terpenoid backbone biosynthesis